Glycerophospholipid metabolism in Streptococcus agalactiae str Gottschalk 1002A
Subsystem of AGORA2 Streptococcus agalactiae str Gottschalk 1002A, a genome-scale metabolic model of Streptococcus agalactiae str Gottschalk 1002A, version 2.01. It holds 134 reactions and 44 genes.

- 14-methyl-hexa-decanoyl-ACP + Coenzyme A ⇌ acyl carrier protein + fa12coa,Anteiso-C17:0 CoA Anteisoheptadecanoyl-CoA in the cytosol. 14-methyl-hexa-decanoyl-ACP[acyl-carrier-protein] transferase (EC 2.3.1.180), encoded by SAG0192_RS116200 or WP_001044784.1.
- 2-methylbutanoyl-CoA(4-) + acyl carrier protein ⇌ 2-methylbutanoyl-ACP,2-methylbutyryl-ACP + Coenzyme A in the cytosol. 2-methylbutanoyl-CoA[acyl-carrier-protein] transferase (EC 2.3.1.180), encoded by WP_001044784.1 or SAG0192_RS116200.
- 12-methyl-tetra-decanoyl-ACP + Coenzyme A ⇌ acyl carrier protein + fa4coa,Anteiso-C15:0 CoA Anteisopentadecanoyl-CoA in the cytosol. 12-methyl-tetra-decanoyl-ACP[acyl-carrier-protein] transferase (EC 2.3.1.180), encoded by SAG0192_RS116200 or WP_001044784.1.
- acyl carrier protein + isobutyryl-CoA(4-) ⇌ 2-methylpropionyl-ACP,isobutyryl-ACP + Coenzyme A in the cytosol. 2-methylpropionyl-CoA[acyl-carrier-protein] transferase (EC 2.3.1.180), encoded by SAG0192_RS116200 or WP_001044784.1.
- 14-methyl-pentadecanoyl-ACP + Coenzyme A ⇌ acyl carrier protein + fa6coa,Iso-C16:0 CoA Isohexadecanoyl-CoA in the cytosol. 14-methyl-pentadecanoyl-ACP[acyl-carrier-protein] transferase (EC 2.3.1.180), encoded by SAG0192_RS116200 or WP_001044784.1.
- 15-methyl-hexa-decanoyl-ACP + Coenzyme A ⇌ acyl carrier protein + fa11coa, Iso-C17:0 CoA Isoheptadecanoyl-CoA in the cytosol. 15-methyl-hexa-decanoyl-ACP[acyl-carrier-protein] transferase (EC 2.3.1.180), encoded by WP_001044784.1 or SAG0192_RS116200.
- 13-methyl-tetra-decanoyl-ACP + Coenzyme A ⇌ acyl carrier protein + fa3coa,Iso-C15:0 CoA Isopentadecanoyl-CoA in the cytosol. 13-methyl-tetra-decanoyl-ACP[acyl-carrier-protein] transferase (EC 2.3.1.180), encoded by WP_001044784.1 or SAG0192_RS116200.
- 12-methyl-tridecanoyl-ACP + Coenzyme A ⇌ acyl carrier protein + fa1coa,Iso-C14:0 CoA Isotetradecanoyl-CoA in the cytosol. 12-methyl-tridecanoyl-ACP[acyl-carrier-protein] transferase (EC 2.3.1.180), encoded by WP_001044784.1 or SAG0192_RS116200.
- acyl carrier protein + Isovaleryl-CoA ⇌ 3-methylbutanoyl-ACP,isovaleryl-ACP + Coenzyme A in the cytosol. 3-methylbutanoyl-CoA[acyl-carrier-protein] transferase (EC 2.3.1.180), encoded by WP_001044784.1 or SAG0192_RS116200.
- Coenzyme A + Palmitoyl-ACP (n-C16:0ACP) ⇌ acyl carrier protein + Palmitoyl-CoA (n-C16:0CoA) in the cytosol. hexadecanoyl-ACP[acyl-carrier-protein] transferase (EC 2.3.1.180), encoded by WP_001044784.1 or SAG0192_RS116200.
- Coenzyme A + Octadecanoyl-ACP (n-C18:0ACP) ⇌ acyl carrier protein + Stearoyl-CoA (n-C18:0CoA) in the cytosol. stearyl-ACP[acyl-carrier-protein] transferase (EC 2.3.1.180), encoded by SAG0192_RS116200 or WP_001044784.1.
- Coenzyme A + Myristoyl-ACP (n-C14:0ACP) ⇌ acyl carrier protein + Tetradecanoyl-CoA (n-C14:0CoA) in the cytosol. tetradecanoyl-ACP[acyl-carrier-protein] transferase (EC 2.3.1.180), encoded by WP_001044784.1 or SAG0192_RS116200.
- 1-tetradecanoyl-sn-glycerol 3-phosphate + Tetradecanoyl-CoA (n-C14:0CoA) → Coenzyme A + 1,2-ditetradecanoyl-sn-glycerol 3-phosphate in the cytosol. myristoyl-1-acylglycerol-3-phosphate O-acyltransferase (EC 2.3.1.51), encoded by WP_017650649.1 or SAG0192_RS114095.
- CTP + proton + 1,2-ditetradecanoyl-sn-glycerol 3-phosphate → CDP-1,2-ditetradecanoylglycerol + Diphosphate in the cytosol. CDP-diacylglycerol synthetase (n-C14:0) (EC 2.7.7.41), encoded by SAG0192_RS117520 or QOR44_RS09075.
- CDP-1,2-ditetradecanoylglycerol + Glycerol 3-phosphate → CMP + proton + Phosphatidylglycerophosphate (ditetradecanoyl, n-C14:0) in the cytosol. Phosphatidylglycerol synthase (n-C14:0) (EC 2.7.8.5), encoded by WP_000976003.1 or SAG0192_RS119525.
- Water + Phosphatidylglycerophosphate (ditetradecanoyl, n-C14:0) → Phosphatidylglycerol (ditetradecanoyl, n-C14:0) + hydrogenphosphate in the cytosol. phosphatidylglycerol phosphate phosphatase (n-C14:0) (EC 3.1.3.27), encoded by SAG0192_RS112100.
- 2 Phosphatidylglycerol (ditetradecanoyl, n-C14:0) ⇌ cardiolipin (tetratetradecanoyl, n-C14:0) + Glycerol in the cytosol. myristoyl-cardiolipin synthase (EC 2.7.8.-), encoded by SAG0192_RS115575.
- 2 Phosphatidylglycerol (dihexadecanoyl, n-C16:0) ⇌ cardiolipin (tetrahexadecanoyl, n-C16:0) + Glycerol in the cytosol. palmitoyl-cardiolipin synthase (EC 2.7.8.-), encoded by SAG0192_RS115575.
- 2 Phosphatidylglycerol (dioctadecanoyl, n-C18:0) ⇌ cardiolipin (tetraoctadecanoyl, n-C18:0) + Glycerol in the cytosol. stearoyl-cardiolipin synthase (EC 2.7.8.-), encoded by SAG0192_RS115575.
- 2 Phosphatidylglycerol (12-methyl-tetradecanoyl, anteiso-C15) ⇌ cardiolipin (12-methyl-tetradecanoyl, anteiso-C15) + Glycerol in the cytosol. anteisopentadecanoyl-cardiolipin synthase (EC 2.7.8.-), encoded by SAG0192_RS115575.
- 2 Phosphatidylglycerol (14-methyl-hexadecanoyl, anteiso-C17) ⇌ cardiolipin (14-methyl-hexadecanoyl, anteiso-C17) + Glycerol in the cytosol. anteisoheptadecanoyl-cardiolipin synthase (EC 2.7.8.-), encoded by SAG0192_RS115575.
- 2 Phosphatidylglycerol (12-methyltridecanoyl, iso-C14) ⇌ cardiolipin (12-methyl-tridecanoyl, iso-C14) + Glycerol in the cytosol. isotetradecanoyl-cardiolipin synthase (EC 2.7.8.-), encoded by SAG0192_RS115575.
- 2 Phosphatidylglycerol (13-methyltetradecanoyl, iso-C15) ⇌ cardiolipin (13-methyl-tetradecanoyl, iso-C15) + Glycerol in the cytosol. isopentadecanoyl-cardiolipin synthase (EC 2.7.8.-), encoded by SAG0192_RS115575.
- 2 Phosphatidylglycerol (14-methylpentadecanoyl, iso-C16) ⇌ cardiolipin (14-methyl-pentadecanoyl, iso-C16) + Glycerol in the cytosol. isohexadecanoyl-cardiolipin synthase (EC 2.7.8.-), encoded by SAG0192_RS115575.
- 2 Phosphatidylglycerol (15-methyl-hexadecanoyl, iso-C17) ⇌ cardiolipin (15-methyl-hexadecanoyl, iso-C17) + Glycerol in the cytosol. isoheptadecanoyl-cardiolipin synthase (EC 2.7.8.-), encoded by SAG0192_RS115575.
- Glycerol + Nicotinamide adenine dinucleotide → glycerone + proton + Nicotinamide adenine dinucleotide - reduced in the cytosol. Glycerol dehydrogenase (EC 1.1.1.6), encoded by (QOR44_RS09470 or SAG0192_RS118585 or SAG0192_RS116900 or WP_000862123.1) or (WP_000862123.1 or SAG0192_RS116900 or SAG0192_RS118585 or QOR44_RS09470).
- ATP + Glycerol → ADP + Glycerol 3-phosphate + proton in the cytosol. Glycerol Kinase (EC 2.7.1.30), encoded by SAG0192_RS118300 or glpK.
- Dodecanoyl-ACP (n-C12:0ACP) + Glycerol 3-phosphate → 1-acyl-sn-glycerol 3-phosphate(2-) + acyl carrier protein in the cytosol. glycerol-3-phosphate acyltransferase (C12:0) (EC 2.3.1.15), encoded by WP_001021319.1 or (SAG0192_RS118660 and SAG0192_RS116080).
- 1-acyl-sn-glycerol 3-phosphate(2-) + Dodecanoyl-ACP (n-C12:0ACP) → acyl carrier protein + 1,2-didodecanoyl-sn-glycerol 3-phosphate in the cytosol. 1-tetradecanoyl-sn-glycerol 3-phosphate O-acyltransferase (n-C12:0) (EC 2.3.1.51), encoded by SAG0192_RS114095 or WP_017650649.1.
- CTP + proton + 1,2-didodecanoyl-sn-glycerol 3-phosphate → CDP-1,2-didodecanoylglycerol + Diphosphate in the cytosol. CDP-diacylglycerol synthetase (n-C12:0) (EC 2.7.7.41), encoded by SAG0192_RS117520 or QOR44_RS09075.
- CDP-1,2-didodecanoylglycerol + Glycerol 3-phosphate → CMP + proton + Phosphatidylglycerophosphate (didodecanoyl, n-C12:0) in the cytosol. Phosphatidylglycerol synthase (n-C12:0) (EC 2.7.8.5), encoded by SAG0192_RS119525 or WP_000976003.1.
- Water + Phosphatidylglycerophosphate (didodecanoyl, n-C12:0) → Phosphatidylglycerol (didodecanoyl, n-C12:0) + hydrogenphosphate in the cytosol. phosphatidylglycerol phosphate phosphatase (n-C14:0) (EC 3.1.3.27), encoded by SAG0192_RS112100.
- Glycerol 3-phosphate + Myristoyl-ACP (n-C14:0ACP) → 1-tetradecanoyl-sn-glycerol 3-phosphate + acyl carrier protein in the cytosol. glycerol-3-phosphate acyltransferase (C14:0) (EC 2.3.1.15), encoded by WP_001021319.1 or (SAG0192_RS118660 and SAG0192_RS116080).
- 1-tetradecanoyl-sn-glycerol 3-phosphate + Myristoyl-ACP (n-C14:0ACP) → acyl carrier protein + 1,2-ditetradecanoyl-sn-glycerol 3-phosphate in the cytosol. 1-tetradecanoyl-sn-glycerol 3-phosphate O-acyltransferase (n-C14:0) (EC 2.3.1.51), encoded by SAG0192_RS114095 or WP_017650649.1.
- Glycerol 3-phosphate + cis-tetradec-7-enoyl-[acyl-carrier protein] (n-C14:1) → 1-tetradec-7-enoyl-sn-glycerol 3-phosphate + acyl carrier protein in the cytosol. glycerol-3-phosphate acyltransferase (C14:1) (EC 2.3.1.15), encoded by WP_001021319.1 or (SAG0192_RS118660 and SAG0192_RS116080).
- 1-tetradec-7-enoyl-sn-glycerol 3-phosphate + cis-tetradec-7-enoyl-[acyl-carrier protein] (n-C14:1) → acyl carrier protein + 1,2-ditetradec-7-enoyl-sn-glycerol 3-phosphate in the cytosol. 1-tetradec-7-enoyl-sn-glycerol 3-phosphate O-acyltransferase (n-C14:1) (EC 2.3.1.51), encoded by SAG0192_RS114095 or WP_017650649.1.
- CTP + proton + 1,2-ditetradec-7-enoyl-sn-glycerol 3-phosphate → CDP-1,2-ditetradec-7-enoylglycerol + Diphosphate in the cytosol. CDP-diacylglycerol synthetase (n-C14:1) (EC 2.7.7.41), encoded by SAG0192_RS117520 or QOR44_RS09075.
- CDP-1,2-ditetradec-7-enoylglycerol + Glycerol 3-phosphate → CMP + proton + Phosphatidylglycerophosphate (ditetradec-7-enoyl, n-C14:1) in the cytosol. Phosphatidylglycerol synthase (n-C14:1) (EC 2.7.8.5), encoded by SAG0192_RS119525 or WP_000976003.1.
- Water + Phosphatidylglycerophosphate (ditetradec-7-enoyl, n-C14:1) → Phosphatidylglycerol (ditetradec-7-enoyl, n-C14:1) + hydrogenphosphate in the cytosol. phosphatidylglycerol phosphate phosphatase (n-C14:1) (EC 3.1.3.27), encoded by SAG0192_RS112100.
- Glycerol 3-phosphate + Palmitoyl-ACP (n-C16:0ACP) → 1-hexadecanoyl-sn-glycerol 3-phosphate + acyl carrier protein in the cytosol. glycerol-3-phosphate acyltransferase (C16:0) (EC 2.3.1.15), encoded by WP_001021319.1 or (SAG0192_RS118660 and SAG0192_RS116080).
- 1-hexadecanoyl-sn-glycerol 3-phosphate + Palmitoyl-CoA (n-C16:0CoA) → Coenzyme A + 1,2-dihexadecanoyl-sn-glycerol 3-phosphate in the cytosol. palmitoyl-1-acylglycerol-3-phosphate O-acyltransferase (EC 2.3.1.51), encoded by WP_017650649.1 or SAG0192_RS114095.
- CTP + proton + 1,2-dihexadecanoyl-sn-glycerol 3-phosphate → CDP-1,2-dihexadecanoylglycerol + Diphosphate in the cytosol. CDP-diacylglycerol synthetase (n-C16:0) (EC 2.7.7.41), encoded by SAG0192_RS117520 or QOR44_RS09075.
- CDP-1,2-dihexadecanoylglycerol + Glycerol 3-phosphate → CMP + proton + Phosphatidylglycerophosphate (dihexadecanoyl, n-C16:0) in the cytosol. Phosphatidylglycerol synthase (n-C16:0) (EC 2.7.8.5), encoded by WP_000976003.1 or SAG0192_RS119525.
- Water + Phosphatidylglycerophosphate (dihexadecanoyl, n-C16:0) → Phosphatidylglycerol (dihexadecanoyl, n-C16:0) + hydrogenphosphate in the cytosol. phosphatidylglycerol phosphate phosphatase (n-C16:0) (EC 3.1.3.27), encoded by SAG0192_RS112100.
- 1-hexadecanoyl-sn-glycerol 3-phosphate + Palmitoyl-ACP (n-C16:0ACP) → acyl carrier protein + 1,2-dihexadecanoyl-sn-glycerol 3-phosphate in the cytosol. 1-hexadecanoyl-sn-glycerol 3-phosphate O-acyltransferase (n-C16:0) (EC 2.3.1.51), encoded by WP_017650649.1 or SAG0192_RS114095.
- Glycerol 3-phosphate + cis-hexadec-9-enoyl-[acyl-carrier protein] (n-C16:1) → 1-hexadec-9-enoyl-sn-glycerol 3-phosphate + acyl carrier protein in the cytosol. glycerol-3-phosphate acyltransferase (C16:1) (EC 2.3.1.15), encoded by WP_001021319.1 or (SAG0192_RS118660 and SAG0192_RS116080).
- 1-hexadec-9-enoyl-sn-glycerol 3-phosphate + cis-hexadec-9-enoyl-[acyl-carrier protein] (n-C16:1) → acyl carrier protein + 1,2-dihexadec-9-enoyl-sn-glycerol 3-phosphate in the cytosol. 1-hexadec-7-enoyl-sn-glycerol 3-phosphate O-acyltransferase (n-C16:1) (EC 2.3.1.51), encoded by WP_017650649.1 or SAG0192_RS114095.
- CTP + proton + 1,2-dihexadec-9-enoyl-sn-glycerol 3-phosphate → CDP-1,2-dihexadec-9-enoylglycerol + Diphosphate in the cytosol. CDP-diacylglycerol synthetase (n-C16:1) (EC 2.7.7.41), encoded by SAG0192_RS117520 or QOR44_RS09075.
- CDP-1,2-dihexadec-9-enoylglycerol + Glycerol 3-phosphate → CMP + proton + Phosphatidylglycerophosphate (dihexadec-9-enoyl, n-C16:1) in the cytosol. Phosphatidylglycerol synthase (n-C16:1) (EC 2.7.8.5), encoded by WP_000976003.1 or SAG0192_RS119525.
- Water + Phosphatidylglycerophosphate (dihexadec-9-enoyl, n-C16:1) → Phosphatidylglycerol (dihexadec-9-enoyl, n-C16:1) + hydrogenphosphate in the cytosol. phosphatidylglycerol phosphate phosphatase (n-C16:1) (EC 3.1.3.27), encoded by SAG0192_RS112100.
- Glycerol 3-phosphate + Octadecanoyl-ACP (n-C18:0ACP) → 1-octadecanoyl-sn-glycerol 3-phosphate + acyl carrier protein in the cytosol. glycerol-3-phosphate acyltransferase (C18:0) (EC 2.3.1.15), encoded by WP_001021319.1 or (SAG0192_RS116080 and SAG0192_RS118660).
- 1-octadecanoyl-sn-glycerol 3-phosphate + Stearoyl-CoA (n-C18:0CoA) → Coenzyme A + 1,2-dioctadecanoyl-sn-glycerol 3-phosphate in the cytosol. stearoyl-1-acylglycerol-3-phosphate O-acyltransferase (EC 2.3.1.51), encoded by WP_017650649.1 or SAG0192_RS114095.
- CTP + proton + 1,2-dioctadecanoyl-sn-glycerol 3-phosphate → CDP-1,2-dioctadecanoylglycerol + Diphosphate in the cytosol. CDP-diacylglycerol synthetase (n-C18:0) (EC 2.7.7.41), encoded by QOR44_RS09075 or SAG0192_RS117520.
- CDP-1,2-dioctadecanoylglycerol + Glycerol 3-phosphate → CMP + proton + Phosphatidylglycerophosphate (dioctadecanoyl, n-C18:0) in the cytosol. Phosphatidylglycerol synthase (n-C18:0) (EC 2.7.8.5), encoded by SAG0192_RS119525 or WP_000976003.1.
- Water + Phosphatidylglycerophosphate (dioctadecanoyl, n-C18:0) → Phosphatidylglycerol (dioctadecanoyl, n-C18:0) + hydrogenphosphate in the cytosol. phosphatidylglycerol phosphate phosphatase (n-C18:0) (EC 3.1.3.27), encoded by SAG0192_RS112100.
- CDP-1,2-dioctadecanoylglycerol + L-serine → CMP + proton + phosphatidylserine (dioctadecanoyl, n-C18:0) in the cytosol. Phosphatidylserine syntase (n-C18:0) (EC 2.7.8.8), no gene assigned.
- proton + phosphatidylserine (dioctadecanoyl, n-C18:0) → Carbon dioxide + phosphatidylethanolamine (dioctadecanoyl, n-C18:0) in the cytosol. Phosphatidylserine decarboxylase (n-C18:0) (EC 4.1.1.65), no gene assigned.
- Water + 1,2-dioctadecanoyl-sn-glycerol 3-phosphate → 1,2-Diacyl-sn-glycerol (dioctadecanoyl, n-C18:0) + hydrogenphosphate in the cytosol. Phosphatidate phosphatase (n-C18:0) (EC 3.1.3.4), no gene assigned.
- 1,2-Diacyl-sn-glycerol (dioctadecanoyl, n-C18:0) + ATP → ADP + proton + 1,2-dioctadecanoyl-sn-glycerol 3-phosphate in the cytosol. diacylglycerol kinase (n-C18:0) (EC 2.7.1.107), encoded by WP_000833762.1 or WP_000177410.1 or WP_000744288.1 or SAG0192_RS111120.
- 1-octadecanoyl-sn-glycerol 3-phosphate + Octadecanoyl-ACP (n-C18:0ACP) → acyl carrier protein + 1,2-dioctadecanoyl-sn-glycerol 3-phosphate in the cytosol. 1-octadecanoyl-sn-glycerol 3-phosphate O-acyltransferase (n-C18:0) (EC 2.3.1.51), encoded by SAG0192_RS114095 or WP_017650649.1.
- Glycerol 3-phosphate + cis-octadec-11-enoyl-[acyl-carrier protein] (n-C18:1) → 1-octadec-11-enoyl-sn-glycerol 3-phosphate + acyl carrier protein in the cytosol. glycerol-3-phosphate acyltransferase (C18:1) (EC 2.3.1.15), encoded by WP_001021319.1 or (SAG0192_RS118660 and SAG0192_RS116080).
- 1-octadec-11-enoyl-sn-glycerol 3-phosphate + cis-octadec-11-enoyl-[acyl-carrier protein] (n-C18:1) → acyl carrier protein + 1,2-dioctadec-11-enoyl-sn-glycerol 3-phosphate in the cytosol. 1-octadec-7-enoyl-sn-glycerol 3-phosphate O-acyltransferase (n-C18:1) (EC 2.3.1.51), encoded by WP_017650649.1 or SAG0192_RS114095.
- CTP + proton + 1,2-dioctadec-11-enoyl-sn-glycerol 3-phosphate → CDP-1,2-dioctadec-11-enoylglycerol + Diphosphate in the cytosol. CDP-diacylglycerol synthetase (n-C18:1) (EC 2.7.7.41), encoded by SAG0192_RS117520 or QOR44_RS09075.
- CDP-1,2-dioctadec-11-enoylglycerol + Glycerol 3-phosphate → CMP + proton + Phosphatidylglycerophosphate (dioctadec-11-enoyl, n-C18:1) in the cytosol. Phosphatidylglycerol synthase (n-C18:1) (EC 2.7.8.5), encoded by WP_000976003.1 or SAG0192_RS119525.
- Water + Phosphatidylglycerophosphate (dioctadec-11-enoyl, n-C18:1) → Phosphatidylglycerol (dioctadec-11-enoyl, n-C18:1) + hydrogenphosphate in the cytosol. phosphatidylglycerol phosphate phosphatase (n-C18:1) (EC 3.1.3.27), encoded by SAG0192_RS112100.
- fa4coa,Anteiso-C15:0 CoA Anteisopentadecanoyl-CoA + Glycerol 3-phosphate + proton → 1-anteisopentadecanoyl-sn-glycerol 3-phosphate (12-methyl-tetradecanoyl, anteiso-C15) + Coenzyme A in the cytosol. anteisopentadecanoyl-glycerol-3-phosphate O-acyltransferase (EC 2.3.1.15), encoded by WP_001021319.1 or (SAG0192_RS116080 and SAG0192_RS118660).
- 1-anteisopentadecanoyl-sn-glycerol 3-phosphate (12-methyl-tetradecanoyl, anteiso-C15) + fa4coa,Anteiso-C15:0 CoA Anteisopentadecanoyl-CoA → Coenzyme A + proton + 1,2-dianteisopentadecanoyl-sn-glycerol 3-phosphate (12-methyl-tetradecanoyl, anteiso-C15) in the cytosol. anteisopentadecanoyl-1-acylglycerol-3-phosphate O-acyltransferase (EC 2.3.1.51), encoded by WP_017650649.1 or SAG0192_RS114095.
- CTP + proton + 1,2-dianteisopentadecanoyl-sn-glycerol 3-phosphate (12-methyl-tetradecanoyl, anteiso-C15) → CDP-1,2-dianteisopentadecanoylglycerol (12-methyl-tetradecanoyl, anteiso-C15) + Diphosphate in the cytosol. anteisopentadecanoyl-phosphatidate cytidylyltransferase (EC 2.7.7.41), encoded by QOR44_RS09075 or SAG0192_RS117520.
- CDP-1,2-dianteisopentadecanoylglycerol (12-methyl-tetradecanoyl, anteiso-C15) + Glycerol 3-phosphate → CMP + proton + Phosphatidylglycerophosphate (12-methyl-tetradecanoyl, anteiso-C15) in the cytosol. anteisopentadecanoyl-CDPdiacylglycerolsn-glycerol-3-phosphate 3-phosphatidyltransferase (EC 2.7.8.5), encoded by WP_000976003.1 or SAG0192_RS119525.
- Water + Phosphatidylglycerophosphate (12-methyl-tetradecanoyl, anteiso-C15) → Phosphatidylglycerol (12-methyl-tetradecanoyl, anteiso-C15) + hydrogenphosphate in the cytosol. anteisopentadecanoyl-Phosphatidylglycerophosphate phosphohydrolase (EC 3.1.3.27), encoded by SAG0192_RS112100.
- fa12coa,Anteiso-C17:0 CoA Anteisoheptadecanoyl-CoA + Glycerol 3-phosphate → 1-anteisoheptadecanoyl-sn-glycerol 3-phosphate (14-methyl-hexadecanoyl, anteiso-C17) + Coenzyme A in the cytosol. anteisoheptadecanoyl-glycerol-3-phosphate O-acyltransferase (EC 2.3.1.15), encoded by WP_001021319.1 or (SAG0192_RS116080 and SAG0192_RS118660).
- 1-anteisoheptadecanoyl-sn-glycerol 3-phosphate (14-methyl-hexadecanoyl, anteiso-C17) + fa12coa,Anteiso-C17:0 CoA Anteisoheptadecanoyl-CoA → Coenzyme A + 1,2-dianteisoheptadecanoyl-sn-glycerol 3-phosphate (14-methyl-hexadecanoyl, anteiso-C17) in the cytosol. anteisoheptadecanoyl-1-acylglycerol-3-phosphate O-acyltransferase (EC 2.3.1.51), encoded by SAG0192_RS114095 or WP_017650649.1.
- CTP + proton + 1,2-dianteisoheptadecanoyl-sn-glycerol 3-phosphate (14-methyl-hexadecanoyl, anteiso-C17) → CDP-1,2-dianteisoheptadecanoylglycerol (14-methyl-hexadecanoyl, anteiso-C17) + Diphosphate in the cytosol. anteisoheptadecanoyl-phosphatidate cytidylyltransferase (EC 2.7.7.41), encoded by QOR44_RS09075 or SAG0192_RS117520.
- CDP-1,2-dianteisoheptadecanoylglycerol (14-methyl-hexadecanoyl, anteiso-C17) + Glycerol 3-phosphate → CMP + proton + Phosphatidylglycerophosphate (14-methyl-hexadecanoyl, anteiso-C17) in the cytosol. anteisoheptadecanoyl-CDPdiacylglycerolsn-glycerol-3-phosphate 3-phosphatidyltransferase (EC 2.7.8.5), encoded by WP_000976003.1 or SAG0192_RS119525.
- Water + Phosphatidylglycerophosphate (14-methyl-hexadecanoyl, anteiso-C17) → Phosphatidylglycerol (14-methyl-hexadecanoyl, anteiso-C17) + hydrogenphosphate in the cytosol. anteisoheptadecanoyl-Phosphatidylglycerophosphate phosphohydrolase (EC 3.1.3.27), encoded by SAG0192_RS112100.
- CDP-1,2-dianteisoheptadecanoylglycerol (14-methyl-hexadecanoyl, anteiso-C17) + L-serine → CMP + proton + Phosphatidylserine (14-methyl-hexadecanoyl, anteiso-C17) in the cytosol. anteisoheptadecanoyl-CDPdiacylglycerol-serine O-phosphatidyltransferase (EC 2.7.8.8), no gene assigned.
- proton + Phosphatidylserine (14-methyl-hexadecanoyl, anteiso-C17) → Carbon dioxide + Phosphatidylethanolamine (14-methyl-hexadecanoyl, anteiso-C17) in the cytosol. anteisoheptadecanoyl-phosphatidylserine decarboxylase (EC 4.1.1.65), no gene assigned.
- Water + 1,2-dianteisoheptadecanoyl-sn-glycerol 3-phosphate (14-methyl-hexadecanoyl, anteiso-C17) → 1,2-Dianteisoheptadecanoyl-sn-glycerol + hydrogenphosphate in the cytosol. anteisoheptadecanoyl-phosphatidic acid phosphatase (EC 3.1.3.4), no gene assigned.
- 1,2-Dianteisoheptadecanoyl-sn-glycerol + UDPglucose ⇌ proton + Monoglucosyl-1,2 dianteisoheptadecanoylglycerol + UDP in the cytosol. anteisoheptadecanoyl-UDP-glucosyltransferase (monoglucosyl), no gene assigned.
- Monoglucosyl-1,2 dianteisoheptadecanoylglycerol + UDPglucose ⇌ Diglucosyl-1,2 dianteisoheptadecanoylglycerol + proton + UDP in the cytosol. anteisoheptadecanoyl-UDP-glucosyltransferase (diglucosyl), no gene assigned.
- 1,2-Dianteisoheptadecanoyl-sn-glycerol + ATP → ADP + proton + 1,2-dianteisoheptadecanoyl-sn-glycerol 3-phosphate (14-methyl-hexadecanoyl, anteiso-C17) in the cytosol. anteisoheptadecanoyl-Diacylglycerol kinase (EC 2.7.1.107), encoded by SAG0192_RS111120 or WP_000744288.1 or WP_000833762.1 or WP_000177410.1.
- Glycerol 3-phosphate + proton + fa1coa,Iso-C14:0 CoA Isotetradecanoyl-CoA → 1-isotetradecanoyl-sn-glycerol 3-phosphate (12-methyl-tridecanoyl, iso-C14) + Coenzyme A in the cytosol. isotetradecanoyl-glycerol-3-phosphate O-acyltransferase (EC 2.3.1.15), encoded by WP_001021319.1 or (SAG0192_RS118660 and SAG0192_RS116080).
- 1-isotetradecanoyl-sn-glycerol 3-phosphate (12-methyl-tridecanoyl, iso-C14) + fa1coa,Iso-C14:0 CoA Isotetradecanoyl-CoA → Coenzyme A + proton + 1,2-diisotetradecanoyl-sn-glycerol 3-phosphate (12-methyl-tridecanoyl, iso-C14) in the cytosol. isotetradecanoyl-1-acylglycerol-3-phosphate O-acyltransferase (EC 2.3.1.51), encoded by SAG0192_RS114095 or WP_017650649.1.
- CTP + proton + 1,2-diisotetradecanoyl-sn-glycerol 3-phosphate (12-methyl-tridecanoyl, iso-C14) → CDP-1,2-diisotetradecanoylglycerol (12-methyl-tridecanoyl, iso-C14) + Diphosphate in the cytosol. isotetradecanoyl-phosphatidate cytidylyltransferase (EC 2.7.7.41), encoded by QOR44_RS09075 or SAG0192_RS117520.
- CDP-1,2-diisotetradecanoylglycerol (12-methyl-tridecanoyl, iso-C14) + Glycerol 3-phosphate → CMP + proton + Phosphatidylglycerophosphate (12-methyltridecanoyl, iso-C14) in the cytosol. isotetradecanoyl-CDPdiacylglycerolsn-glycerol-3-phosphate 3-phosphatidyltransferase (EC 2.7.8.5), encoded by WP_000976003.1 or SAG0192_RS119525.
- Water + Phosphatidylglycerophosphate (12-methyltridecanoyl, iso-C14) → Phosphatidylglycerol (12-methyltridecanoyl, iso-C14) + hydrogenphosphate in the cytosol. isotetradecanoyl-Phosphatidylglycerophosphate phosphohydrolase (EC 3.1.3.27), encoded by SAG0192_RS112100.
- Glycerol 3-phosphate + proton + fa3coa,Iso-C15:0 CoA Isopentadecanoyl-CoA → 1-isopentadecanoyl-sn-glycerol 3-phosphate (13-methyl-tetradecanoyl, iso-C15) + Coenzyme A in the cytosol. isopentadecanoyl-glycerol-3-phosphate O-acyltransferase (EC 2.3.1.15), encoded by WP_001021319.1 or (SAG0192_RS118660 and SAG0192_RS116080).
- 1-isopentadecanoyl-sn-glycerol 3-phosphate (13-methyl-tetradecanoyl, iso-C15) + fa3coa,Iso-C15:0 CoA Isopentadecanoyl-CoA → Coenzyme A + proton + 1,2-diisopentadecanoyl-sn-glycerol 3-phosphate (13-methyl-tetradecanoyl, iso-C15) in the cytosol. isopentadecanoyl-1-acylglycerol-3-phosphate O-acyltransferase (EC 2.3.1.51), encoded by SAG0192_RS114095 or WP_017650649.1.
- CTP + proton + 1,2-diisopentadecanoyl-sn-glycerol 3-phosphate (13-methyl-tetradecanoyl, iso-C15) → CDP-1,2-diisopentadecanoylglycerol (13-methyl-tetradecanoyl, iso-C15) + Diphosphate in the cytosol. isopentadecanoyl-phosphatidate cytidylyltransferase (EC 2.7.7.41), encoded by SAG0192_RS117520 or QOR44_RS09075.
- CDP-1,2-diisopentadecanoylglycerol (13-methyl-tetradecanoyl, iso-C15) + Glycerol 3-phosphate → CMP + proton + Phosphatidylglycerophosphate (13-methyltetradecanoyl, iso-C15) in the cytosol. isopentadecanoyl-CDPdiacylglycerolsn-glycerol-3-phosphate 3-phosphatidyltransferase (EC 2.7.8.5), encoded by SAG0192_RS119525 or WP_000976003.1.
- Water + Phosphatidylglycerophosphate (13-methyltetradecanoyl, iso-C15) → Phosphatidylglycerol (13-methyltetradecanoyl, iso-C15) + hydrogenphosphate in the cytosol. isopentadecanoyl-Phosphatidylglycerophosphate phosphohydrolase (EC 3.1.3.27), encoded by SAG0192_RS112100.
- Glycerol 3-phosphate + proton + fa6coa,Iso-C16:0 CoA Isohexadecanoyl-CoA → 1-isohexadecanoyl-sn-glycerol 3-phosphate (14-methyl-pentadecanoyl, iso-C16) + Coenzyme A in the cytosol. isohexadecanoyl-glycerol-3-phosphate O-acyltransferase (EC 2.3.1.15), encoded by WP_001021319.1 or (SAG0192_RS116080 and SAG0192_RS118660).
- 1-isohexadecanoyl-sn-glycerol 3-phosphate (14-methyl-pentadecanoyl, iso-C16) + fa6coa,Iso-C16:0 CoA Isohexadecanoyl-CoA → Coenzyme A + proton + 1,2-diisohexadecanoyl-sn-glycerol 3-phosphate (14-methyl-pentadecanoyl, iso-C16) in the cytosol. isohexadecanoyl-1-acylglycerol-3-phosphate O-acyltransferase (EC 2.3.1.51), encoded by SAG0192_RS114095 or WP_017650649.1.
- CTP + proton + 1,2-diisohexadecanoyl-sn-glycerol 3-phosphate (14-methyl-pentadecanoyl, iso-C16) → CDP-1,2-diisohexadecanoylglycerol (14-methyl-pentadecanoyl, iso-C16) + Diphosphate in the cytosol. isohexadecanoyl-phosphatidate cytidylyltransferase (EC 2.7.7.41), encoded by QOR44_RS09075 or SAG0192_RS117520.
- CDP-1,2-diisohexadecanoylglycerol (14-methyl-pentadecanoyl, iso-C16) + Glycerol 3-phosphate → CMP + proton + Phosphatidylglycerophosphate (14-methylpentadecanoyl, iso-C16) in the cytosol. isohexadecanoyl-CDPdiacylglycerolsn-glycerol-3-phosphate 3-phosphatidyltransferase (EC 2.7.8.5), encoded by SAG0192_RS119525 or WP_000976003.1.
- Water + Phosphatidylglycerophosphate (14-methylpentadecanoyl, iso-C16) → Phosphatidylglycerol (14-methylpentadecanoyl, iso-C16) + hydrogenphosphate in the cytosol. isohexadecanoyl-Phosphatidylglycerophosphate phosphohydrolase (EC 3.1.3.27), encoded by SAG0192_RS112100.
- Glycerol 3-phosphate + fa11coa, Iso-C17:0 CoA Isoheptadecanoyl-CoA → 1-isoheptadecanoyl-sn-glycerol 3-phosphate (15-methyl-hexadecanoyl, iso-C17) + Coenzyme A in the cytosol. isoheptadecanoyl-glycerol-3-phosphate O-acyltransferase (EC 2.3.1.15), encoded by WP_001021319.1 or (SAG0192_RS118660 and SAG0192_RS116080).
- 1-isoheptadecanoyl-sn-glycerol 3-phosphate (15-methyl-hexadecanoyl, iso-C17) + fa11coa, Iso-C17:0 CoA Isoheptadecanoyl-CoA → Coenzyme A + 1,2-diisoheptadecanoyl-sn-glycerol 3-phosphate (15-methyl-hexadecanoyl, iso-C17) in the cytosol. isoheptadecanoyl-1-acylglycerol-3-phosphate O-acyltransferase (EC 2.3.1.51), encoded by WP_017650649.1 or SAG0192_RS114095.
- CTP + proton + 1,2-diisoheptadecanoyl-sn-glycerol 3-phosphate (15-methyl-hexadecanoyl, iso-C17) → CDP-1,2-diisoheptadecanoylglycerol (15-methyl-hexadecanoyl, iso-C17) + Diphosphate in the cytosol. isoheptadecanoyl-phosphatidate cytidylyltransferase (EC 2.7.7.41), encoded by QOR44_RS09075 or SAG0192_RS117520.
- CDP-1,2-diisoheptadecanoylglycerol (15-methyl-hexadecanoyl, iso-C17) + Glycerol 3-phosphate → CMP + proton + Phosphatidylglycerophosphate (15-methyl-hexadecanoyl, iso-C17) in the cytosol. isoheptadecanoyl-CDPdiacylglycerolsn-glycerol-3-phosphate 3-phosphatidyltransferase (EC 2.7.8.5), encoded by SAG0192_RS119525 or WP_000976003.1.
- Water + Phosphatidylglycerophosphate (15-methyl-hexadecanoyl, iso-C17) → Phosphatidylglycerol (15-methyl-hexadecanoyl, iso-C17) + hydrogenphosphate in the cytosol. isoheptadecanoyl-Phosphatidylglycerophosphate phosphohydrolase (EC 3.1.3.27), encoded by SAG0192_RS112100.
- CDP-1,2-diisoheptadecanoylglycerol (15-methyl-hexadecanoyl, iso-C17) + L-serine → CMP + proton + Phosphatidylserine (15-methyl-hexadecanoyl, iso-C17) in the cytosol. isoheptadecanoyl-CDPdiacylglycerol-serine O-phosphatidyltransferase (EC 2.7.8.8), no gene assigned.
- proton + Phosphatidylserine (15-methyl-hexadecanoyl, iso-C17) → Carbon dioxide + Phosphatidylethanolamine (15-methyl-hexadecanoyl, iso-C17) in the cytosol. isoheptadecanoyl-phosphatidylserine decarboxylase (EC 4.1.1.65), no gene assigned.
- Water + 1,2-diisoheptadecanoyl-sn-glycerol 3-phosphate (15-methyl-hexadecanoyl, iso-C17) → 1,2-Diisoheptadecanoyl-sn-glycerol + hydrogenphosphate in the cytosol. isoheptadecanoyl-phosphatidic acid phosphatase (EC 3.1.3.4), no gene assigned.
- 1,2-Diisoheptadecanoyl-sn-glycerol + ATP → ADP + proton + 1,2-diisoheptadecanoyl-sn-glycerol 3-phosphate (15-methyl-hexadecanoyl, iso-C17) in the cytosol. isoheptadecanoyl-Diacylglycerol kinase (EC 2.7.1.107), encoded by WP_000833762.1 or WP_000744288.1 or WP_000177410.1 or SAG0192_RS111120.
- CTP + Glycerol 3-phosphate + proton → CDPglycerol + Diphosphate in the cytosol. glycerol-3-phosphate cytidylyltransferase (EC 2.7.7.39), no gene assigned.
- Glycerol 3-phosphate + Nicotinamide adenine dinucleotide ⇌ Dihydroxyacetone phosphate + proton + Nicotinamide adenine dinucleotide - reduced in the cytosol. Glycerol-3-Phosphate Dehydrogenase (NAD) (EC 1.1.1.94), encoded by SAG0192_RS116765 or SAG0192_RS116765.
- Dihydroxyacetone phosphate + Water → glycerone + hydrogenphosphate in the cytosol. Alkaline Phosphatase (EC 3.1.3.1), encoded by QOR44_RS06790.
- Glycerol 3-phosphate + Nicotinamide adenine dinucleotide phosphate → Dihydroxyacetone phosphate + proton + Nicotinamide adenine dinucleotide phosphate - reduced in the cytosol. glycerol-3-phosphate dehydrogenase (NADP) (EC 1.1.1.94), encoded by SAG0192_RS116765 or SAG0192_RS116765.
- Glycerol 3-phosphate + Ubiquinone-8 → Dihydroxyacetone phosphate + Ubiquinol-8 in the cytosol. glycerol-3-phosphate dehydrogenase (ubiquinone-8) (EC 1.1.99.5), encoded by WP_000166109.1.
- Flavin adenine dinucleotide oxidized + Glycerol 3-phosphate → Dihydroxyacetone phosphate + Flavin adenine dinucleotide reduced in the cytosol. glycerol 3 phosphate dehydrogenase FAD (EC 1.1.5.3), encoded by WP_000166109.1.
- Glycerol 3-phosphate + O2 → Dihydroxyacetone phosphate + Hydrogen peroxide in the cytosol. glycerol 3 phosphate oxidase (EC 1.1.3.21), encoded by SAG0192_RS118305 or WP_000396081.1.
- Acetyl-CoA + Water + 2,3,4,5-Tetrahydrodipicolinate ⇌ N Acetyl L 2 amino 6 oxopimelate + Coenzyme A in the cytosol. apolipoprotein N acyl transferase (EC 2.3.1.-), encoded by 1105236.3.435.peg.
- CTP + D-Fructose 6-phosphate ⇌ CDP + D-Fructose 1,6-bisphosphate + proton in the cytosol. CTP:D-fructose-6-phosphate 1-phosphotransferase, encoded by SAG0192_RS112620.
- 1,2-Diacyl-sn-glycerol (didodecanoyl, n-C12:0) + ATP → ADP + proton + 1,2-didodecanoyl-sn-glycerol 3-phosphate in the cytosol. diacylglycerol kinase (n-C12:0) (EC 2.7.1.107), encoded by SAG0192_RS111120 or WP_000744288.1 or WP_000833762.1 or WP_000177410.1.
- 1,2-Diacyl-sn-glycerol (ditetradecanoyl, n-C14:0) + ATP → ADP + proton + 1,2-ditetradecanoyl-sn-glycerol 3-phosphate in the cytosol. diacylglycerol kinase (n-C14:0) (EC 2.7.1.107), encoded by SAG0192_RS111120 or WP_000744288.1 or WP_000833762.1 or WP_000177410.1.
- 1,2-Diacyl-sn-glycerol (ditetradec-7-enoyl, n-C14:1) + ATP → ADP + proton + 1,2-ditetradec-7-enoyl-sn-glycerol 3-phosphate in the cytosol. diacylglycerol kinase (n-C14:1) (EC 2.7.1.107), encoded by SAG0192_RS111120 or WP_000744288.1 or WP_000833762.1 or WP_000177410.1.
- 1,2-Diacyl-sn-glycerol (dihexadecanoyl, n-C16:0) + ATP → ADP + proton + 1,2-dihexadecanoyl-sn-glycerol 3-phosphate in the cytosol. diacylglycerol kinase (n-C16:0) (EC 2.7.1.107), encoded by SAG0192_RS111120 or WP_000744288.1 or WP_000833762.1 or WP_000177410.1.
- 1,2-Diacyl-sn-glycerol (dihexadec-9-enoyl, n-C16:1) + ATP → ADP + proton + 1,2-dihexadec-9-enoyl-sn-glycerol 3-phosphate in the cytosol. diacylglycerol kinase (n-C16:1) (EC 2.7.1.107), encoded by WP_000833762.1 or WP_000744288.1 or WP_000177410.1 or SAG0192_RS111120.
- 1,2-Diacyl-sn-glycerol (dioctadec-11-enoyl, n-C18:1) + ATP → ADP + proton + 1,2-dioctadec-11-enoyl-sn-glycerol 3-phosphate in the cytosol. diacylglycerol kinase (n-C18:1) (EC 2.7.1.107), encoded by WP_000833762.1 or WP_000744288.1 or WP_000177410.1 or SAG0192_RS111120.
- (2-Aminoethyl)phosphonate + CTP + proton → CMP-2-aminoethylphosphonate + Diphosphate in the cytosol. Ethanolamine-Phosphate Cytidylyltransferase (EC 2.7.7.14), encoded by SAG0192_RS111825.
- sn-Glycero-3-phosphocholine + Water → Choline + Glycerol 3-phosphate + proton in the cytosol. Glycerophosphodiester Phosphodiesterase (Glycerophosphocholine) (EC 3.1.4.2, 3.1.4.46), encoded by SAG0192_RS120050 or WP_017650576.1.
- Choline + Nicotinamide adenine dinucleotide phosphate ⇌ betaine aldehyde + proton + Nicotinamide adenine dinucleotide phosphate - reduced in the cytosol. Choline dehydrogenase (NADP), encoded by QOR44_RS07990 or SAG0192_RS118820 or SAG0192_RS118825.
- ATP + Choline → ADP + choline phosphate(1-) + proton in the cytosol. Choline Kinase (EC 2.7.1.32), encoded by SAG0192_RS112740 or WP_000659719.1.
- sn-Glycero-3-phosphoethanolamine + Water → Ethanolamine + Glycerol 3-phosphate + proton in the cytosol. Glycerophosphodiester phosphodiesterase (Glycerophosphoethanolamine) (EC 3.1.4.46), encoded by SAG0192_RS120050 or WP_017650576.1.
- Glycerophosphoglycerol + Water → Glycerol 3-phosphate + Glycerol + proton in the cytosol. Glycerophosphodiester phosphodiesterase (Glycerophosphoglycerol) (EC 3.1.4.46), encoded by SAG0192_RS120050 or WP_017650576.1.
- 1,2-Dianteisopentadecanoyl-sn-glycerol + ATP → ADP + proton + 1,2-dianteisopentadecanoyl-sn-glycerol 3-phosphate (12-methyl-tetradecanoyl, anteiso-C15) in the cytosol. anteisopentadecanoyl-Diacylglycerol kinase (EC 2.7.1.107), encoded by SAG0192_RS111120 or WP_000744288.1 or WP_000833762.1 or WP_000177410.1.
- 1,2-Diisohexadecanoyl-sn-glycerol + ATP → ADP + proton + 1,2-diisohexadecanoyl-sn-glycerol 3-phosphate (14-methyl-pentadecanoyl, iso-C16) in the cytosol. isohexadecanoyl-Diacylglycerol kinase (EC 2.7.1.107), encoded by WP_000177410.1 or WP_000833762.1 or WP_000744288.1 or SAG0192_RS111120.
- 1,2-Diisopentadecanoyl-sn-glycerol + ATP → ADP + proton + 1,2-diisopentadecanoyl-sn-glycerol 3-phosphate (13-methyl-tetradecanoyl, iso-C15) in the cytosol. isopentadecanoyl-Diacylglycerol kinase (EC 2.7.1.107), encoded by WP_000744288.1 or WP_000833762.1 or WP_000177410.1 or SAG0192_RS111120.
- 1,2-Diisotetradecanoyl-sn-glycerol + ATP → ADP + proton + 1,2-diisotetradecanoyl-sn-glycerol 3-phosphate (12-methyl-tridecanoyl, iso-C14) in the cytosol. isotetradecanoyl-Diacylglycerol kinase (EC 2.7.1.107), encoded by SAG0192_RS111120 or WP_000177410.1 or WP_000833762.1 or WP_000744288.1.
- 2-Acyl-Sn-Glycero-3-Phosphocholine ⇌ lysophosphatidylcholine in the cytosol. Lysolecithin 2,3-acylmutase, encoded by glmM or SAG0192_RS114815.
- N-methylethanolaminium phosphate(1-) + CTP + proton ⇌ CDP-N-methylethanolamine + Diphosphate in the cytosol. CTP:N-methylethanolamine-phosphate cytidylyltransferase, encoded by WP_001865311.1 or SAG0192_RS120310.
- CTP + O-phosphonatoethanaminium(1-) + proton → CDP-ethanolamine(1-) + Diphosphate in the cytosol. Phosphoethanolamine Cytidyltransferase (EC 2.7.7.14), encoded by SAG0192_RS111825.
- 1-alkyl 2-acylglycerol + CDP-ethanolamine(1-) + proton → 1-alkyl 2-acylglycerol 3-phosphoethanolamine + CMP + Water in the cytosol. Alkyl Acylglycerol Phosphoethanolamine Transferase, encoded by SAG0192_RS118375 or WP_000480019.1.

Genes: WP_001044784.1, SAG0192_RS116200, WP_017650649.1, SAG0192_RS114095, SAG0192_RS118375, WP_000480019.1, QOR44_RS06790, 1105236.3.435.peg, QOR44_RS07990, SAG0192_RS118820, SAG0192_RS118825, SAG0192_RS112740, WP_000659719.1, SAG0192_RS115575, SAG0192_RS112620, SAG0192_RS111120, WP_000744288.1, WP_000833762.1, WP_000177410.1, SAG0192_RS117520, QOR44_RS09075, SAG0192_RS111825, WP_001021319.1, SAG0192_RS118660, SAG0192_RS116080, SAG0192_RS116765, WP_000166109.1, SAG0192_RS118305, WP_000396081.1, QOR44_RS09470, SAG0192_RS118585, SAG0192_RS116900, WP_000862123.1, SAG0192_RS118300, glpK, SAG0192_RS120050, WP_017650576.1, glmM, SAG0192_RS114815, WP_001865311.1, SAG0192_RS120310, SAG0192_RS112100, SAG0192_RS119525, WP_000976003.1